output_orthofinder_from_HS (PaulineGHG/aucomana): anaerobic energy metabolism (invertebrates, mitochondrial)
Organism: an organism or community that the file does not name
6 reactions and 10 genes.

1. malate dehydrogenase (oxaloacetate-decarboxylating) (1.1.1.39-RXN)
   (S)-malate + NAD+ => pyruvate + CO2 + NADH  (cytosol)
   Genes: LF82_1254

2. pyruvate dehydrogenase (cytochrome) (PYRUVDEH-RXN)
   pyruvate + coenzyme A + NAD+ => acetyl-CoA + CO2 + NADH  (cytosol)
   Genes: LF82_1694

3. fumarate hydratase (FUMHYDR-RXN)
   (S)-malate <=> H2O + fumarate  (cytosol)
   Genes: (LF82_0777) or (LF82_0778) or (LF82_0776)

4. fumarate reductase (RXN-14963)
   a rhodoquinol + fumarate => a rhodoquinone + succinate  (cytosol)
   Genes: (LF82_0732) or (LF82_0735)

5. succinate-CoA ligase (SUCCCOASYN-RXN)
   succinate + coenzyme A + ATP <=> succinyl-CoA + ADP + phosphate  (cytosol)
   Genes: (LF82_2197) or (LF82_2198)

6. methylmalonyl-CoA mutase (METHYLMALONYL-COA-MUT-RXN)
   (R)-methylmalonyl-CoA <=> succinyl-CoA  (cytosol)
   Genes: LF82_453

Genes: LF82_1254, LF82_0777, LF82_0778, LF82_0776, LF82_453, LF82_1694, LF82_0732, LF82_0735, LF82_2197, LF82_2198